One subsystem of SRR9221893.asm1 (Gibbons-Lab/2021_microbiome_course_data), a genome-scale metabolic model of an organism or community that the file does not name: 8 reactions and 1 gene.
The model file names no subsystems; reactions are grouped by the subsystem or pathway that their identifiers have in BiGG, VMH, KEGG or MetaCyc, so a group may be only a fragment of its pathway.

1. NADH hydratase
   H2O + NADH -> (R)-NADHX  (cytosol)
   Genes: k79_92_85 (can also be spontaneous)

2. NADHX epimerase
   Adenosine 5'-(3-{5-[(2S)-5-carbamoyl-2-hydroxy-3,4-dihydropyridin-1-yl]-5-deoxy-?-D-ribofuranosyl} dihydrogen diphosphate) <-> (R)-NADHX  (cytosol)

3. NADH hydratase
   H2O + NADH -> Adenosine 5'-(3-{5-[(2S)-5-carbamoyl-2-hydroxy-3,4-dihydropyridin-1-yl]-5-deoxy-?-D-ribofuranosyl} dihydrogen diphosphate)  (cytosol)
   Genes: k79_92_85 (can also be spontaneous)

4. NADHX dehydratase
   ADP + Adenosine 5'-(3-{5-[(2S)-5-carbamoyl-2-hydroxy-3,4-dihydropyridin-1-yl]-5-deoxy-?-D-ribofuranosyl} dihydrogen diphosphate) -> AMP + H+ + NADH + Phosphate  (cytosol)

5. NADPH hydratase
   H2O + NADPH -> (R)-NADPHX  (cytosol)
   Genes: k79_92_85 (can also be spontaneous)

6. NADPHX epimerase
   (R)-NADPHX <-> (S)-NADPHX  (cytosol)

7. NADPHX dehydratase
   ADP + (S)-NADPHX -> AMP + H+ + NADPH + Phosphate  (cytosol)

8. NADPH hydratase
   H2O + NADPH -> (S)-NADPHX  (cytosol)
   Genes: k79_92_85 (can also be spontaneous)

Subsystem: Metabolite Repair